Steroid biosynthesis in an organism or community that the file does not name
Subsystem of Skeletal Muscle ['T1(81429)'] (ACabbia/tissueModels-distance), a genome-scale metabolic model of an organism or community that the file does not name. It holds 6 reactions and 7 genes.
The model file names no subsystems; reactions are grouped by the subsystem or pathway that their identifiers have in BiGG, VMH, KEGG or MetaCyc, so a group may be only a fragment of its pathway.

reaction | equation | compartment | EC | gene rule | PMID
C14STRr: C-14 sterol reductase | 4,4-dimethyl-5alpha-cholesta-8,14,24-trien-3beta-ol + H+ + NADPH(4-) → 14-demethyllanosterol + NADP(3-) | endoplasmic reticulum | - | HGNC:11863 | -
LNSTLSr: lanosterol synthase | (S)-2,3-epoxysqualene → lanosterol | endoplasmic reticulum | 5.4.99.7 | HGNC:6708 | -
MEVK1x: mevalonate kinase (atp) | ATP(4-) + (R)-mevalonate → (R)-5-phosphonatomevalonate(3-) + ADP(3-) + H+ | peroxisome | 2.7.1.36 | HGNC:7530 | -
PMEVKx: phosphomevalonate kinase | (R)-5-phosphonatomevalonate(3-) + ATP(4-) → (R)-5-diphosphomevalonic acid + ADP(3-) | peroxisome | 2.7.4.2 | HGNC:9141 | -
DPMVDx: diphosphomevalonate decarboxylase | (R)-5-diphosphomevalonic acid + ATP(4-) → ADP(3-) + CO2 + isopentenyl diphosphate(3-) + phosphate | peroxisome | 4.1.1.33 | HGNC:7529 | -
IPDDIx: isopentenyl-diphosphate D-isomerase | isopentenyl diphosphate(3-) ⇌ prenyl diphosphate(3-) | peroxisome | 5.3.3.2 | HGNC:23487 or HGNC:5387 | -